One subsystem of Gut microbiome atlas model msp_0263, a genome-scale metabolic model of Bifidobacterium adolescentis (metagenomic species pangenome msp_0263): 63 reactions.
The model file names no subsystems; reactions are grouped by the subsystem or pathway that their identifiers have in BiGG, VMH, KEGG or MetaCyc, so a group may be only a fragment of its pathway.

1. ATP phosphohydrolase (protein-secreting), EC 3.6.1.3, 3.6.1.5, 3.6.1.8, 3.6.1.15, 3.6.3.1, 3.6.3.2, 3.6.3.3, 3.6.3.4, 3.6.3.5, 3.6.3.6, 3.6.3.7, 3.6.3.8, 3.6.3.9, 3.6.3.10, 3.6.3.11, 3.6.3.12, 3.6.3.14, 3.6.3.15, 3.6.3.16, 3.6.3.17, 3.6.3.18, 3.6.3.19, 3.6.3.20, 3.6.3.21, 3.6.3.22, 3.6.3.23, 3.6.3.24, 3.6.3.25, 3.6.3.26, 3.6.3.27, 3.6.3.28, 3.6.3.29, 3.6.3.30, 3.6.3.31, 3.6.3.32, 3.6.3.33, 3.6.3.34, 3.6.3.35, 3.6.3.36, 3.6.3.37, 3.6.3.38, 3.6.3.39, 3.6.3.40, 3.6.3.41, 3.6.3.42, 3.6.3.43, 3.6.3.44, 3.6.3.46, 3.6.3.47, 3.6.3.48, 3.6.3.49, 3.6.3.50, 3.6.3.51, 3.6.3.52, 3.6.3.53, 3.6.4.1, 3.6.4.2, 3.6.4.3, 3.6.4.4, 3.6.4.5, 3.6.4.6, 3.6.4.7, 3.6.4.8, 3.6.4.9, 3.6.4.10, 3.6.4.11, 3.6.1.-
   H2O + ATP => ADP + Phosphate + H+  (cytosol)

2. ATP pyrophosphate-lyase (cyclizing), EC 4.6.1.1
   ATP => PPi + cAMP  (cytosol)

3. Adenosine 3',5'-phosphate 5'-nucleotidohydrolase, EC 3.1.4.17
   H2O + cAMP => AMP  (cytosol)

4. ATP:AMP phosphotransferase, EC 2.7.4.3
   ATP + AMP <=> 2 ADP  (cytosol)

5. AMP phosphoribohydrolase, EC 3.2.2.4
   H2O + AMP <=> ribose-5-phosphate + Adenine  (cytosol)

6. AMP:pyrophosphate phosphoribosyltransferase, EC 2.4.2.7, 2.4.2.8
   PRPP + Adenine => PPi + AMP  (cytosol)

7. Adenine aminohydrolase, EC 3.5.4.2
   H2O + H+ + Adenine => NH3 + HYXN  (cytosol)

8. IMP:pyrophosphate phosphoribosyltransferase, EC 2.4.2.8
   PRPP + HYXN => PPi + IMP  (cytosol)

9. Inosine 5'-monophosphate phosphohydrolase, EC 3.1.3.5, 3.1.3.5
   H2O + IMP => Phosphate + H+ + Inosine  (cytosol)

10. Inosine ribohydrolase, EC 3.2.2.1, 3.2.2.2, 3.2.2.8
   H2O + Inosine <=> D-Ribose + HYXN  (cytosol)

11. Adenosine ribohydrolase, EC 3.2.2.1, 3.2.2.7, 3.2.2.8
   H2O + Adenosine <=> D-Ribose + Adenine  (cytosol)

12. Guanosine ribohydrolase, EC 3.2.2.1, 3.2.2.8
   H2O + Guanosine <=> D-Ribose + Guanine  (cytosol)

13. Xanthosine ribohydrolase, EC 3.2.2.1, 3.2.2.8
   H2O + Xanthosine <=> D-Ribose + XAN  (cytosol)

14. XMP:pyrophosphate phosphoribosyltransferase, EC 2.4.2.22, 2.4.2.8
   PRPP + XAN => PPi + XMP  (cytosol)

15. IMP:NAD+ oxidoreductase, EC 1.1.1.205
   H2O + NAD + IMP <=> NADH + H+ + XMP  (cytosol)

16. Xanthosine-5'-phosphate:ammonia ligase (AMP-forming), EC 6.3.4.1, 6.3.5.2
   ATP + NH3 + XMP <=> PPi + AMP + H+ + GMP  (cytosol)

17. ATP:(d)GMP phosphotransferase, EC 2.7.4.8
   ATP + GMP <=> ADP + GDP  (cytosol)

18. Guanosine 5'-monophosphate phosphohydrolase, EC 3.1.3.5, 3.1.3.5
   H2O + GMP => Phosphate + H+ + Guanosine  (cytosol)

19. Xanthosine-5'-phosphate:L-glutamine amido-ligase (AMP-forming), EC 6.3.5.2
   H2O + ATP + L-Glutamine + XMP => PPi + AMP + L-Glutamate + H+ + GMP  (cytosol)

20. Xanthosine 5'-phosphate phosphohydrolase, EC 3.1.3.5, 3.1.3.5
   H2O + XMP => Phosphate + H+ + Xanthosine  (cytosol)

21. GMP:pyrophosphate phosphoribosyltransferase, EC 2.4.2.7, 2.4.2.8, 2.4.2.22
   PRPP + Guanine => PPi + GMP  (cytosol)

22. Deoxyguanosine:orthophosphate ribosyltransferase, EC 2.4.2.1, 2.4.2.4
   Phosphate + H+ + Deoxyguanosine <=> Guanine + deoxyribose-1-phosphate  (cytosol)

23. IMP 1,2-hydrolase (decyclizing), EC 3.5.4.10
   H2O + IMP <=> FAICAR  (cytosol)

24. IMP:L-aspartate ligase (GDP-forming), EC 6.3.4.4
   GTP + L-Aspartate + IMP <=> Phosphate + GDP + 2 H+ + Adenylosuccinate  (cytosol)

25. N6-(1,2-Dicarboxyethyl)AMP AMP-lyase, EC 4.3.2.2
   Adenylosuccinate <=> AMP + Fumarate  (cytosol)

26. 1-(5'-Phosphoribosyl)-5-amino-4-(N-succinocarboxamide)-imidazole, EC 4.3.2.2
   SAICAR <=> Fumarate + AICAR  (cytosol)

27. 10-Formyltetrahydrofolate:5'-phosphoribosyl-5-amino-4-, EC 2.1.2.3
   10-Formyltetrahydrofolate + AICAR => Tetrahydrofolate + FAICAR  (cytosol)

28. Adenosine 5'-monophosphate phosphohydrolase, EC 3.1.3.5, 3.1.3.5
   H2O + AMP => Phosphate + H+ + Adenosine  (cytosol)

29. P1,P4-Bis(5'-adenosyl) tetraphosphate nucleotidohydrolase, EC 3.6.1.17
   H2O + AppppA => ATP + AMP  (cytosol)

30. ATP:nucleoside-diphosphate phosphatransferase, EC 2.7.4.6
   ATP + GDP <=> ADP + GTP  (cytosol)

31. ATP:nucleoside-diphosphate phosphatransferase, EC 2.7.4.6
   ATP + NDP <=> ADP + NTP  (cytosol)

32. Guanosine 5'-triphosphate pyrophosphohydrolase, EC 3.6.1.8, 3.6.1.19
   H2O + GTP => PPi + GMP  (cytosol)

33. ATP:GTP 3'-pyrophosphotransferase, EC 2.7.6.5
   ATP + GTP => AMP + Guanosine 5'-triphosphate,3'-diphosphate  (cytosol)

34. Guanosine 3'-diphosphate 5'-triphosphate 5'-phosphohydrolase, EC 3.6.1.11, 3.6.1.40
   H2O + Guanosine 5'-triphosphate,3'-diphosphate => Phosphate + H+ + Guanosine 3',5'-bis(diphosphate)  (cytosol)

35. Guanosine-3',5'-bis(diphosphate) 3'-pyrophosphohydrolase, EC 3.1.7.2
   H2O + Guanosine 3',5'-bis(diphosphate) => PPi + GDP  (cytosol)

36. GTP:pyruvate O2-phosphotransferase, EC 2.7.1.40
   GDP + Phosphoenolpyruvate => Pyruvate + GTP  (cytosol)

37. GTP pyrophosphate-lyase (cyclizing), EC 4.6.1.1, 4.6.1.2
   GTP => PPi + cGMP  (cytosol)

38. ATP:nucleoside-diphosphate phosphatransferase, EC 2.7.4.6
   ATP + IDP <=> ADP + ITP  (cytosol)

39. Inosine 5'-triphosphate pyrophosphohydrolase, EC 3.6.1.8, 3.6.1.19
   H2O + ITP => PPi + IMP  (cytosol)

40. ADPribose ribophosphohydrolase, EC 3.6.1.13
   H2O + ADPribose => AMP + ribose-5-phosphate  (cytosol)

41. 5-Phosphoribosylamine:pyrophosphate phosphoribosyltransferase, EC 2.4.2.14
   H2O + L-Glutamine + PRPP => PPi + L-Glutamate + 5-Phosphoribosylamine  (cytosol)

42. 5-Phospho-D-ribosylamine:glycine ligase (ADP-forming), EC 6.3.4.13
   ATP + Glycine + 5-Phosphoribosylamine => ADP + Phosphate + H+ + GAR  (cytosol)

43. 10-Formyltetrahydrofolate:5'-phosphoribosylglycinamide, EC 2.1.2.2
   10-Formyltetrahydrofolate + GAR => H+ + Tetrahydrofolate + N-Formyl-GAR  (cytosol)

44. 5'-Phosphoribosylformylglycinamide:L-glutamine amido-ligase, EC 6.3.5.3
   H2O + ATP + L-Glutamine + N-Formyl-GAR => ADP + Phosphate + L-Glutamate + H+ + 5'-Phosphoribosylformylglycinamidine  (cytosol)

45. 2-(Formamido)-N1-(5-phosphoribosyl)acetamidine cyclo-ligase, EC 6.3.3.1
   ATP + 5'-Phosphoribosylformylglycinamidine <=> ADP + Phosphate + H+ + AIR  (cytosol)

46. 5-amino-1-(5-phospho-D-ribosyl)imidazole:carbon-dioxide ligase, EC 6.3.4.18
   ATP + H2CO3 + AIR => ADP + Phosphate + 2 H+ + 5-phosphoribosyl-5-carboxyaminoimidazole  (cytosol)

47. XTP pyrophosphohydrolase, EC 3.6.1.19
   H2O + XTP => PPi + XMP  (cytosol)

48. ATP:nucleoside-diphosphate phosphatransferase, EC 2.7.4.6
   ATP + dIDP <=> ADP + dITP  (cytosol)

49. 2'-Deoxyinosine-5'-triphosphate pyrophosphohydrolase, EC 3.6.1.19
   H2O + dITP => PPi + dIMP  (cytosol)

50. 2',3'-Cyclic AMP 3'-nucleotidohydrolase, EC 3.1.4.16
   H2O + 2',3'-Cyclic AMP => 3'-AMP  (cytosol)

51. 3'-Adenosine monophosphate phosphohydrolase, EC 3.1.3.6
   H2O + 3'-AMP => Phosphate + H+ + Adenosine  (cytosol)

52. 1-(5'-Phosphoribosyl)-5-amino-4-imidazolecarboxamide:pyrophosphate, EC 2.4.2.7
   PRPP + 5-Amino-4-imidazolecarboxyamide => PPi + AICAR  (cytosol)

53. 1-(5-Phosphoribosyl)-5-amino-4-carboxyimidazole:L-aspartate ligase, EC 6.3.2.6
   ATP + L-Aspartate + 5'-Phosphoribosyl-4-carboxy-5-aminoimidazole => ADP + Phosphate + 2 H+ + SAICAR  (cytosol)

54. 2',3'-Cyclic GMP 3'-nucleotidohydrolase, EC 3.1.4.16
   H2O + 2',3'-Cyclic GMP => Gp  (cytosol)

55. Guanosine 3'-phosphate phosphohydrolase, EC 3.1.3.6
   H2O + Gp => Phosphate + H+ + Guanosine  (cytosol)

56. 5-carboxyamino-1-(5-phospho-D-ribosyl)imidazole carboxymutase, EC 5.4.99.18
   5'-Phosphoribosyl-4-carboxy-5-aminoimidazole => H+ + 5-phosphoribosyl-5-carboxyaminoimidazole  (cytosol)

57. Ribonucleotide reductase: GTP, EC 1.17.4.2
   GTP + trdrd => H2O + dGTP + trdox  (cytosol)

58. 2'-Deoxyguanosine 5'-triphosphate pyrophosphohydrolase, EC 3.6.1.19
   H2O + dGTP => PPi + dGMP  (cytosol)

59. 2'-Deoxyguanosine 5'-monophosphate phosphohydrolase, EC 3.1.3.5, 3.1.3.5
   H2O + dGMP => Phosphate + H+ + Deoxyguanosine  (cytosol)

60. dGTP triphosphohydrolase, EC 3.1.5.1
   H+ + Deoxyguanosine + Triphosphate => H2O + dGTP  (cytosol)

61. ATP:nucleoside-diphosphate phosphatransferase, EC 2.7.4.6
   ATP + dGDP <=> ADP + dGTP  (cytosol)

62. ATP:(d)GMP phosphotransferase, EC 2.7.4.12, 2.7.4.8
   ATP + dGMP <=> ADP + dGDP  (cytosol)

63. dATP:pyruvate O2-phosphotransferase, EC 2.7.1.40
   Phosphoenolpyruvate + dGDP => Pyruvate + dGTP  (cytosol)

Subsystem: Purine metabolism